glyoxylate assimilation in an organism or community that the file does not name
Subsystem of output_orthofinder_from_LF82 (PaulineGHG/aucomana), a genome-scale metabolic model of an organism or community that the file does not name. It holds 3 reactions and 4 genes.

1. Carbonic anhydrase 2
   hydrogencarbonate + H+ ⇌ CO2 + H2O  (cytosol)
   Genes: UTI89_C0139

2. biotin carboxylase
   a [biotin carboxyl-carrier-protein dimer]-N6-biotinyl-L-lysine + hydrogencarbonate + ATP → phosphate + a [carboxyl-carrier protein dimer]-N6-carboxybiotinyl-L-lysine + ADP + H+  (cytosol)
   Genes: UTI89_C3689

3. acetyl-coenzyme A carboxylase carboxyl transferase
   acetyl-CoA + a [carboxyl-carrier protein dimer]-N6-carboxybiotinyl-L-lysine → malonyl-CoA + a [biotin carboxyl-carrier-protein dimer]-N6-biotinyl-L-lysine  (cytosol)
   Genes: (UTI89_C2601) or (UTI89_C0200) or (UTI89_C3689)

Genes: UTI89_C3689, UTI89_C2601, UTI89_C0200, UTI89_C0139